A KEGG organism pathway
Organism: Metabacillus dongyingensis (Prokaryotes > Bacteria > Bacilli > Metabacillus)
Derived from the reference map by orthology, which does not show that the pathway is active here.

Reaction sequence 1
1. D-Fructose 6-phosphate => D-Glucosamine 6-phosphate. L-Glutamine + D-Fructose 6-phosphate <=> L-Glutamate + D-Glucosamine 6-phosphate (R00768, EC 2.6.1.16). Catalysed by glutamine---fructose-6-phosphate transaminase (isomerizing): glmS (K8L98_01070).
2. D-Glucosamine 6-phosphate => alpha-D-Glucosamine 1-phosphate. alpha-D-Glucosamine 1-phosphate <=> D-Glucosamine 6-phosphate (R02060, EC 5.4.2.10). Catalysed by phosphoglucosamine mutase: glmM (K8L98_01065).
3. alpha-D-Glucosamine 1-phosphate => N-Acetyl-alpha-D-glucosamine 1-phosphate. Acetyl-CoA + alpha-D-Glucosamine 1-phosphate <=> CoA + N-Acetyl-alpha-D-glucosamine 1-phosphate (R05332, EC 2.3.1.157). Catalysed by bifunctional UDP-N-acetylglucosamine pyrophosphorylase / glucosamine-1-phosphate N-acetyltransferase: glmU (K8L98_00335).
4. N-Acetyl-alpha-D-glucosamine 1-phosphate => UDP-N-acetyl-alpha-D-glucosamine. UTP + N-Acetyl-alpha-D-glucosamine 1-phosphate <=> Diphosphate + UDP-N-acetyl-alpha-D-glucosamine (R00416, EC 2.7.7.23). Catalysed by bifunctional UDP-N-acetylglucosamine pyrophosphorylase / glucosamine-1-phosphate N-acetyltransferase: glmU.
5. UDP-N-acetyl-alpha-D-glucosamine => UDP-N-acetyl-3-(1-carboxyvinyl)-D-glucosamine. Phosphoenolpyruvate + UDP-N-acetyl-alpha-D-glucosamine <=> UDP-N-acetyl-3-(1-carboxyvinyl)-D-glucosamine + Orthophosphate (R00660, EC 2.5.1.7). Catalysed by UDP-N-acetylglucosamine 1-carboxyvinyltransferase: murA (K8L98_23595), K8L98_23860.
6. UDP-N-acetyl-3-(1-carboxyvinyl)-D-glucosamine => UDP-N-acetylmuramate. UDP-N-acetylmuramate + NAD+ <=> UDP-N-acetyl-3-(1-carboxyvinyl)-D-glucosamine + NADH + H+ (R03191, EC 1.3.1.98). Catalysed by UDP-N-acetylmuramate dehydrogenase: murB (K8L98_10490). Alternatively: UDP-N-acetylmuramate + NADP+ <=> UDP-N-acetyl-3-(1-carboxyvinyl)-D-glucosamine + NADPH + H+ (R03192, EC 1.3.1.98). Catalysed by UDP-N-acetylmuramate dehydrogenase: murB.

Reaction sequence 2
1. alpha-D-Glucose => alpha-D-Glucose 6-phosphate. ATP + alpha-D-Glucose <=> ADP + alpha-D-Glucose 6-phosphate (R01786, EC 2.7.1.2). Catalysed by glucokinase: K8L98_17615, K8L98_23370.
2. alpha-D-Glucose 6-phosphate => D-Glucose 1-phosphate. D-Glucose 1-phosphate <=> alpha-D-Glucose 6-phosphate (R00959, EC 5.4.2.2). Catalysed by phosphoglucomutase: K8L98_04055.
3. D-Glucose 1-phosphate => UDP-glucose. UTP + D-Glucose 1-phosphate <=> Diphosphate + UDP-glucose (R00289, EC 2.7.7.9). Catalysed by UTP--glucose-1-phosphate uridylyltransferase: galU (K8L98_13430), galU (K8L98_23200), galU (K8L98_23470), galU (K8L98_24540).

Reaction sequence 3
1. alpha-D-Galactose => alpha-D-Galactose 1-phosphate. ATP + alpha-D-Galactose <=> ADP + alpha-D-Galactose 1-phosphate (R01092, EC 2.7.1.6). Catalysed by galactokinase: K8L98_01910.
2. alpha-D-Galactose 1-phosphate => UDP-alpha-D-galactose. UDP-glucose + alpha-D-Galactose 1-phosphate <=> D-Glucose 1-phosphate + UDP-alpha-D-galactose (R00955, EC 2.7.7.12). Catalysed by UDPglucose--hexose-1-phosphate uridylyltransferase: galT (K8L98_01920).

Reaction sequence 4
1. UDP-N-acetyl-alpha-D-glucosamine <=> UDP-N-acetyl-D-mannosamine (R00420, EC 5.1.3.14). Catalysed by UDP-N-acetylglucosamine 2-epimerase (non-hydrolysing): wecB (K8L98_23140).
2. UDP-N-acetyl-D-mannosamine => UDP-N-acetyl-D-mannosaminouronate. UDP-N-acetyl-D-mannosamine + 2 NAD+ + H2O <=> UDP-N-acetyl-D-mannosaminouronate + 2 NADH + 2 H+ (R03317, EC 1.1.1.336). Catalysed by UDP-N-acetyl-D-mannosaminuronic acid dehydrogenase: K8L98_23165.

Further reactions
* UDP-N-acetyl-alpha-D-glucosamine => UDP-2-acetamido-4-dehydro-2,6-dideoxyglucose. UDP-N-acetyl-alpha-D-glucosamine <=> UDP-2-acetamido-4-dehydro-2,6-dideoxyglucose + H2O (R10266, EC 4.2.1.135). Catalysed by UDP-N-acetylglucosamine 4,6-dehydratase: K8L98_13435.
* D-glycero-beta-D-manno-Heptose 1,7-bisphosphate => D-glycero-beta-D-manno-Heptose 1-phosphate. D-glycero-beta-D-manno-Heptose 1,7-bisphosphate + H2O <=> D-glycero-beta-D-manno-Heptose 1-phosphate + Orthophosphate (R05647, EC 3.1.3.82). Catalysed by D-glycero-D-manno-heptose 1,7-bisphosphate phosphatase: K8L98_08835.
* UDP-N-acetyl-alpha-D-glucosamine => UDP-N-acetyl-2-amino-2-deoxy-D-glucuronate. UDP-N-acetyl-alpha-D-glucosamine + 2 NAD+ + H2O <=> UDP-N-acetyl-2-amino-2-deoxy-D-glucuronate + 2 NADH + 2 H+ (R00421, EC 1.1.1.136). Catalysed by UDP-N-acetyl-D-glucosamine dehydrogenase: K8L98_13035.
* D-Fructose 6-phosphate <=> D-Mannose 6-phosphate. D-Mannose 6-phosphate <=> D-Fructose 6-phosphate (R00772, EC 5.3.1.8). Catalysed by mannose-6-phosphate isomerase: manA (K8L98_08245).
* D-glycero-alpha-D-manno-Heptose 1,7-bisphosphate => D-glycero-alpha-D-manno-Heptose 1-phosphate. D-glycero-alpha-D-manno-Heptose 1,7-bisphosphate + H2O <=> D-glycero-alpha-D-manno-Heptose 1-phosphate + Orthophosphate (R09771, EC 3.1.3.83). Catalysed by D-glycero-D-manno-heptose 1,7-bisphosphate phosphatase: K8L98_08835.
* UDP-glucose => UDP-glucuronate. UDP-glucose + H2O + 2 NAD+ <=> UDP-glucuronate + 2 NADH + 2 H+ (R00286, EC 1.1.1.22). Catalysed by UDPglucose 6-dehydrogenase: K8L98_06115, K8L98_23195, K8L98_23475, K8L98_24535.
* UDP-glucose <=> UDP-alpha-D-galactose (R00291, EC 5.1.3.2). Catalysed by UDP-glucose 4-epimerase: galE (K8L98_01915), K8L98_13020, galE (K8L98_13350).
* D-Glucose 1-phosphate => ADP-glucose. ATP + D-Glucose 1-phosphate <=> Diphosphate + ADP-glucose (R00948, EC 2.7.7.27). Catalysed by glucose-1-phosphate adenylyltransferase: K8L98_19985, K8L98_19990.
* alpha-D-Glucose 6-phosphate <=> D-Fructose 6-phosphate (R13199, EC 5.3.1.9). Catalysed by glucose-6-phosphate isomerase: K8L98_20970.
* D-Fructose => D-Fructose 6-phosphate. ATP + D-Fructose <=> ADP + D-Fructose 6-phosphate (R00760, EC 2.7.1.4). Catalysed by fructokinase: K8L98_20390, K8L98_24165.

This pathway is Biosynthesis of nucleotide sugars - Metabacillus dongyingensis.
KEGG pathway mdg01250
Class: Pathway map

Modules complete in this genome
* UDP-Glc biosynthesis, Glc => UDP-Glc (M00549)
* UDP-Gal biosynthesis, Gal => UDP-Gal (M00554)
* UDP-GlcNAc biosynthesis, prokaryotes, Fru-6P => UDP-GlcNAc (M00909)
* UDP-MurNAc biosynthesis, Fru-6P => UDP-MurNAc (M00995)
* UDP-ManNAcA biosynthesis, UDP-GlcNAc => UDP-ManNAcA (M01014)
